Cholesterol metabolism in Ruminococcus albus 7 = DSM 20455
Subsystem of AGORA 1.03 Ruminococcus albus 7 = DSM 20455, a genome-scale metabolic model of Ruminococcus albus 7 = DSM 20455. It holds 4 reactions and 3 genes.

reaction | equation | compartment | EC | gene rule | PMID
Dimethylallyltranstransferase | Dimethylallyl diphosphate + Isopentenyl diphosphate -> Geranyl diphosphate + Diphosphate | cytosol | 2.5.1.1 | g.242552.CDS.2307 and unknown gene and g.242552.CDS.2307 and g.242552.CDS.2307 | -
Geranyltranstransferase | Geranyl diphosphate + Isopentenyl diphosphate -> Farnesyl diphosphate + Diphosphate | cytosol | 2.5.1.10 | (g.242552.CDS.2307 and unknown gene and g.242552.CDS.2307 and g.242552.CDS.2307) or g.242552.CDS.2307 | -
Farnesyltranstransferase | Farnesyl diphosphate + Isopentenyl diphosphate -> 2-trans,6-trans,10-trans-geranylgeranyl diphosphate(3-) + Diphosphate | cytosol | 2.5.1.29 | g.242552.CDS.2307 or g.242552.CDS.1830 | -
Farnesyltranstransferase (Trans, Trans, Cis-Geranylgeranyl Diphosphate-Generating) | Farnesyl diphosphate + Isopentenyl diphosphate -> Diphosphate + trans,trans,cis-Geranylgeranyl diphosphate | cytosol | 2.5.1.- | g.242552.CDS.2792 | -